Aminobenzoate degradation - Enterobacter sp. PGRG2
KEGG pathway enj00627
Organism: Enterobacter sp. PGRG2 (Prokaryotes > Bacteria > Enterobacteria > Enterobacter)
Derived from the reference map by orthology, which does not show that the pathway is active here.
Class: Metabolism > Xenobiotics biodegradation and metabolism

## Reactions
- Benzoyl phosphate => Benzoate. Benzoyl phosphate + H2O <=> Benzoate + Orthophosphate (R01421, EC 3.6.1.7). Catalysed by acylphosphatase: yccX (QRD42_12535).
- Phenol => 4-Hydroxybenzoate. 4-Hydroxybenzoate <=> Phenol + CO2 (R01238, EC 4.1.1.61). Catalysed by flavin prenyltransferase: QRD42_18450.
